reduced_model_ZeLa_P2_Bio146 (LewisLabUCSD/iCHO3K): TRANSPORT, EXTRACELLULAR (part 5 of 5)
Organism: an organism or community that the file does not name
832 reactions and 204 genes.

- (r)-3-hydroxybutanoate [cytosol] + pyruvate [extracellular space] <=> pyruvate [cytosol] + (r)-3-hydroxybutanoate [extracellular space]. Major Facilitator(MFS) TCDB:2.A.1.13.1, encoded by Slc16a1.
- 2-oxoglutarate [extracellular space] + (r)-3-hydroxybutanoate [cytosol] <=> 2-oxoglutarate [cytosol] + (r)-3-hydroxybutanoate [extracellular space]. 2-oxoglutarate/3-hydroxybutyrate extracellular transport, encoded by Slc16a1.
- 2-oxoglutarate [extracellular space] + glutarate [cytosol] <=> 2-oxoglutarate [cytosol] + glutarate [extracellular space]. Transport of Glutarate, Extracellular, Antiport, encoded by Slc22a8.
- homovanillate [cytosol] + 2-oxoglutarate [extracellular space] <=> 2-oxoglutarate [cytosol] + homovanillate [extracellular space]. Transport of Homovanillate by Oat3, encoded by Slc22a8.
- 2-oxoglutarate [cytosol] + pyruvate [extracellular space] <=> pyruvate [cytosol] + 2-oxoglutarate [extracellular space]. Major Facilitator(MFS) TCDB:2.A.1.13.1, encoded by Slc16a1.
- sodium [extracellular space] + 2-oxoglutarate [extracellular space] => 2-oxoglutarate [cytosol] + sodium [cytosol]. Oxoglutarate active transport, encoded by Slc25a19 or Slc25a21.
- acetate [cytosol] + 2-oxoglutarate [extracellular space] <=> 2-oxoglutarate [cytosol] + acetate [extracellular space]. 2-oxoglutarate/Acetate extracellular transport, encoded by Slc16a1.
- acetate [cytosol] + pyruvate [extracellular space] <=> pyruvate [cytosol] + acetate [extracellular space]. Major Facilitator(MFS) TCDB:2.A.1.13.1, encoded by Slc16a1.
- formate [cytosol] + acetate [extracellular space] <=> acetate [cytosol] + formate [extracellular space]. Acetate/formate extracellular transport, encoded by Slc16a1.
- acetate [extracellular space] + propionate (n-c3:0) [cytosol] <=> acetate [cytosol] + propionate (n-c3:0) [extracellular space]. Acetate/Propionate extracellular transport, encoded by Slc16a1.
- (s)-lactate [cytosol] + acetate [extracellular space] <=> acetate [cytosol] + (s)-lactate [extracellular space]. Acetate/Lactate extracellular transport, encoded by Slc16a1.
- acetate [extracellular space] + butyrate (n-c4:0) [cytosol] <=> acetate [cytosol] + butyrate (n-c4:0) [extracellular space]. Acetate/Butyrate extracellular transport, encoded by Slc16a1.
- acetate [extracellular space] + retinoate [cytosol] <=> acetate [cytosol] + retinoate [extracellular space]. Acetate/retinoate extracellular transport, encoded by Slc16a1.
- acetate [extracellular space] + (r)-3-hydroxybutanoate [cytosol] <=> acetate [cytosol] + (r)-3-hydroxybutanoate [extracellular space]. Acetate/3-hydroxybutyrate extracellular transport, encoded by Slc16a1.
- (r)-3-hydroxybutanoate [cytosol] + formate [extracellular space] <=> formate [cytosol] + (r)-3-hydroxybutanoate [extracellular space]. Formate/3-hydroxybutyrate extracellular transport, encoded by Slc16a1.
- (r)-3-hydroxybutanoate [cytosol] + propionate (n-c3:0) [extracellular space] <=> (r)-3-hydroxybutanoate [extracellular space] + propionate (n-c3:0) [cytosol]. Major Facilitator(MFS) TCDB:2.A.1.13.1, encoded by Slc16a1.
- acetoacetate [extracellular space] + (r)-3-hydroxybutanoate [cytosol] <=> acetoacetate [cytosol] + (r)-3-hydroxybutanoate [extracellular space]. 3-hydroxybutyrate/Acetoacetate extracellular transport, encoded by Slc16a1.
- acetoacetate [cytosol] + formate [extracellular space] <=> formate [cytosol] + acetoacetate [extracellular space]. Acetoacetate/formate extracellular transport, encoded by Slc16a1.
- acetoacetate [cytosol] + propionate (n-c3:0) [extracellular space] <=> acetoacetate [extracellular space] + propionate (n-c3:0) [cytosol]. Acetoacetate/Pyruvate extracellular transport, encoded by Slc16a1.
- acetoacetate [cytosol] + (s)-lactate [extracellular space] <=> (s)-lactate [cytosol] + acetoacetate [extracellular space]. Acetoacetate/lactate extracellular transport, encoded by Slc16a1.
- acetoacetate [cytosol] + retinoate [extracellular space] <=> acetoacetate [extracellular space] + retinoate [cytosol]. Acetoacetate/retinoate extracellular transport, encoded by Slc16a1.
- acetoacetate [cytosol] + 2-oxoglutarate [extracellular space] <=> 2-oxoglutarate [cytosol] + acetoacetate [extracellular space]. 2-oxoglutarate/Acetoacetate extracellular transport, encoded by Slc16a1.
- acetoacetate [extracellular space] + butyrate (n-c4:0) [cytosol] <=> acetoacetate [cytosol] + butyrate (n-c4:0) [extracellular space]. Butyrate/Acetoacetate extracellular transport, encoded by Slc16a1.
- H+ [extracellular space] + butyrate (n-c4:0) [extracellular space] <=> H+ [cytosol] + butyrate (n-c4:0) [cytosol]. Butyrate transport via proton symport, reversible, encoded by Slc16a1.
- butyrate (n-c4:0) [extracellular space] <=> butyrate (n-c4:0) [cytosol]. HMR_0155, encoded by Slc27a6 or Fabp3 or Slc27a1 or Cd36 or Slc27a3 or LOC100754451 or Fabp1 or Fabp7 or Fabp5 or Slc27a4 or Fabp6 or Fabp4 or Fabp12 or Fabp9.
- butyrate (n-c4:0) [cytosol] + pyruvate [extracellular space] <=> pyruvate [cytosol] + butyrate (n-c4:0) [extracellular space]. Major Facilitator(MFS) TCDB:2.A.1.13.1, encoded by Slc16a1.
- 2-oxoglutarate [extracellular space] + butyrate (n-c4:0) [cytosol] <=> 2-oxoglutarate [cytosol] + butyrate (n-c4:0) [extracellular space]. 2-oxoglutarate/Butyrate extracellular transport, encoded by Slc16a1.
- formate [cytosol] + 2-oxoglutarate [extracellular space] <=> 2-oxoglutarate [cytosol] + formate [extracellular space]. 2-oxoglutarate/Formate extracellular transport, encoded by Slc16a1.
- 2-oxoglutarate [extracellular space] + propionate (n-c3:0) [cytosol] <=> 2-oxoglutarate [cytosol] + propionate (n-c3:0) [extracellular space]. 2-oxoglutarate/Propionate extracellular transport, encoded by Slc16a1.
- (s)-lactate [cytosol] + 2-oxoglutarate [extracellular space] <=> 2-oxoglutarate [cytosol] + (s)-lactate [extracellular space]. 2-oxoglutarate/Lactate extracellular transport, encoded by Slc16a1.
- 2-oxoglutarate [extracellular space] + retinoate [cytosol] <=> 2-oxoglutarate [cytosol] + retinoate [extracellular space]. 2-oxoglutarate/retinoate extracellular transport, encoded by Slc16a1.
- retinoate [cytosol] + pyruvate [extracellular space] <=> pyruvate [cytosol] + retinoate [extracellular space]. Major Facilitator(MFS) TCDB:2.A.1.13.1, encoded by Slc16a1.
- formate [cytosol] + pyruvate [extracellular space] <=> pyruvate [cytosol] + formate [extracellular space]. Major Facilitator (Mfs) Tcdb:2.A.1.13.1, encoded by Slc16a1.
- formate [extracellular space] + propionate (n-c3:0) [cytosol] <=> formate [cytosol] + propionate (n-c3:0) [extracellular space]. Formate/Propionate extracellular transport, encoded by Slc16a1.
- (s)-lactate [cytosol] + formate [extracellular space] <=> formate [cytosol] + (s)-lactate [extracellular space]. Formate/Lactate extracellular transport, encoded by Slc16a1.
- butyrate (n-c4:0) [cytosol] + formate [extracellular space] <=> formate [cytosol] + butyrate (n-c4:0) [extracellular space]. Formate/Butyrate extracellular transport, encoded by Slc16a1.
- butyrate (n-c4:0) [cytosol] + propionate (n-c3:0) [extracellular space] <=> butyrate (n-c4:0) [extracellular space] + propionate (n-c3:0) [cytosol]. Major Facilitator(MFS) TCDB:2.A.1.13.1, encoded by Slc16a1.
- (s)-lactate [extracellular space] + butyrate (n-c4:0) [cytosol] <=> (s)-lactate [cytosol] + butyrate (n-c4:0) [extracellular space]. Butyrate/Acetoacetate extracellular transport, encoded by Slc16a1.
- butyrate (n-c4:0) [extracellular space] + retinoate [cytosol] <=> butyrate (n-c4:0) [cytosol] + retinoate [extracellular space]. Butyrate/retinoate extracellular transport, encoded by Slc16a1.
- (r)-3-hydroxybutanoate [cytosol] + butyrate (n-c4:0) [extracellular space] <=> (r)-3-hydroxybutanoate [extracellular space] + butyrate (n-c4:0) [cytosol]. Butyrate/3-hydroxybutyrate extracellular transport, encoded by Slc16a1.
- (s)-lactate [extracellular space] + (r)-3-hydroxybutanoate [cytosol] <=> (s)-lactate [cytosol] + (r)-3-hydroxybutanoate [extracellular space]. 3-hydroxybutyrate/lactate extracellular transport, encoded by Slc16a1.
- (r)-3-hydroxybutanoate [cytosol] + retinoate [extracellular space] <=> (r)-3-hydroxybutanoate [extracellular space] + retinoate [cytosol]. 3-hydroxybutyrate/retinoate extracellular transport, encoded by Slc16a1.
- formate [extracellular space] + retinoate [cytosol] <=> formate [cytosol] + retinoate [extracellular space]. Formate/retinoate extracellular transport, encoded by Slc16a1.
- retinoate [cytosol] + propionate (n-c3:0) [extracellular space] <=> propionate (n-c3:0) [cytosol] + retinoate [extracellular space]. Major Facilitator(MFS) TCDB:2.A.1.13.1, encoded by Slc16a1.
- propionate (n-c3:0) [cytosol] + pyruvate [extracellular space] <=> pyruvate [cytosol] + propionate (n-c3:0) [extracellular space]. Major Facilitator(MFS) TCDB:2.A.1.13.1, encoded by Slc16a1.
- (s)-lactate [cytosol] + propionate (n-c3:0) [extracellular space] <=> (s)-lactate [extracellular space] + propionate (n-c3:0) [cytosol]. Major Facilitator(MFS) TCDB:2.A.1.13.1, encoded by Slc16a1.
- H+ [extracellular space] + (s)-lactate [extracellular space] <=> H+ [cytosol] + (s)-lactate [cytosol]. L-lactate reversible transport via proton symport, encoded by Slc16a7 or Slc16a8 or Slc16a1 or Slc16a3 or Bsg.
- (s)-lactate [cytosol] + pyruvate [extracellular space] <=> pyruvate [cytosol] + (s)-lactate [extracellular space]. Major Facilitator(MFS) TCDB:2.A.1.13.1, encoded by Slc16a1.
- (s)-lactate [extracellular space] + retinoate [cytosol] <=> (s)-lactate [cytosol] + retinoate [extracellular space]. Lactate/retinoate extracellular transport, encoded by Slc16a1.
- ubiquinol-10 [cytosol] <=> ubiquinol-10 [extracellular space]. transport of ubiquinol into lymph, no gene assigned.
- prostaglandin-b1 [extracellular space] <=> prostaglandin-b1 [cytosol]. Organic anion transporter 5 Utilized transport, encoded by LOC100758921.
- prostaglandin e3 [extracellular space] <=> prostaglandin e3 [cytosol]. Organic anion transporter 5 Utilized transport, encoded by LOC100758921.
- d-ribose [extracellular space] <=> d-ribose [cytosol]. ribose transport via diffusion, no gene assigned.
- atp c10h12n5o13p3 [cytosol] + h2o [cytosol] + sphingosine 1-phosphate [cytosol] => H+ [cytosol] + phosphate [cytosol] + adp c10h12n5o10p2 [cytosol] + sphingosine 1-phosphate [extracellular space]. Export Mediated by ATP Binding Cassette (ABC) Transporters, encoded by Abcc1 or Abca1.
- sphingosine 1-phosphate [cytosol] <=> sphingosine 1-phosphate [extracellular space]. sphingosine-1-phosphate transport, encoded by Spns1 or Spns2 or Spns3.
- hypothiocyanite [cytosol] <=> hypothiocyanite [extracellular space]. SameRxns050, no gene assigned.
- hypochlorous acid [cytosol] <=> hypochlorous acid [extracellular space]. SameRxns069, no gene assigned.
- alloxan [cytosol] <=> alloxan [extracellular space]. SameRxns117, no gene assigned.
- spermidine dialdehyde [cytosol] <=> spermidine dialdehyde [extracellular space]. SameRxns139, no gene assigned.
- d-tagatose [extracellular space] => d-tagatose [cytosol]. D-tagatose uptake via diffusion, no gene assigned.
- atp c10h12n5o13p3 [cytosol] + h2o [cytosol] + 7z,10z-hexadecadienoic acid [cytosol] => H+ [cytosol] + phosphate [cytosol] + adp c10h12n5o10p2 [cytosol] + 7z,10z-hexadecadienoic acid [extracellular space]. Transport of 7Z, 10Z-Hexadecadienoic Acid into Extracellular Space, no gene assigned.
- 2 sodium [extracellular space] + thymidine c10h14n2o5 [extracellular space] => 2 sodium [cytosol] + thymidine c10h14n2o5 [cytosol]. thymidine transport (1:2 Na/Thymd cotransport), encoded by LOC100758335.
- thymidine c10h14n2o5 [extracellular space] <=> thymidine c10h14n2o5 [cytosol]. thymd transport, encoded by Slc29a2 or LOC100754792.
- thymine c5h6n2o2 [extracellular space] <=> thymine c5h6n2o2 [cytosol]. thymine reversible transport via facilated diffusion, encoded by Slc29a2 or LOC100754792.
- thromboxane-b2 [extracellular space] <=> thromboxane-b2 [cytosol]. Organic anion transporter 5 Utilized transport, encoded by LOC100758921.
- 2 sodium [extracellular space] + ursodeoxycholate [extracellular space] => 2 sodium [cytosol] + ursodeoxycholate [cytosol]. Ursodeoxycholic acid transport via sodium cotransport, encoded by Slc10a1 or Slc10a2.
- uracil [extracellular space] <=> uracil [cytosol]. uracil transport via facilated diffusion, encoded by Slc29a2 or LOC100754792.
- urea ch4n2o [extracellular space] <=> urea ch4n2o [cytosol]. Urea transport via facilitate diffusion, encoded by LOC100773795 or LOC100774089 or Slc5a5 or Slc5a1 or Aqp8 or Aqp9 or Aqp10 or Aqp7 or Aqp3 or LOC113833667.
- uridine [extracellular space] <=> uridine [cytosol]. uridine facilated transport in cytosol, encoded by Slc29a2 or LOC100754792.
- 2 sodium [extracellular space] + uridine [extracellular space] => 2 sodium [cytosol] + uridine [cytosol]. uridine transport in via sodium symport (1:2), encoded by LOC100758335.
- calciol; (+)-vitamin d3 [extracellular space] => calciol; (+)-vitamin d3 [cytosol]. Vitamin D3 uptake, encoded by Got2 or Cd36.
- 1-gamma-linolenoyl-cholesterol, cholesterol-ester (18:3, delta 6, 9, 12) [extracellular space] <=> 1-gamma-linolenoyl-cholesterol, cholesterol-ester (18:3, delta 6, 9, 12) [cytosol]. Transport of 1-Gamma-Linolenoyl-Cholesterol, Cholesterol-Ester (18:3, Delta 6, 9, 12), no gene assigned.
- 1-timnodnoyl-cholesterol, cholesterol-ester (20:5, delta 5,8,11,14,17) [extracellular space] <=> 1-timnodnoyl-cholesterol, cholesterol-ester (20:5, delta 5,8,11,14,17) [cytosol]. Transport of 1-Timnodnoyl-Cholesterol, Cholesterol-Ester (20:5, Delta 5, 8, 11, 14, 17), no gene assigned.
- cholesteryl docosahexanoate, cholesterol-ester (22:6, delta 4,7,10,13,16,19) [extracellular space] <=> cholesteryl docosahexanoate, cholesterol-ester (22:6, delta 4,7,10,13,16,19) [cytosol]. Transport of Cholesteryl Docosahexanoate, Cholesterol-Ester (22:6, Delta 4, 7, 10, 13, 16, 19), no gene assigned.
- apoa1 [cytosol] <=> apoa1 [extracellular space]. ApoA1 vesicular transport, no gene assigned.
- h2o [endoplasmic reticulum] + atp c10h12n5o13p3 [endoplasmic reticulum] + bilirubin beta-diglucuronide [endoplasmic reticulum] => H+ [endoplasmic reticulum] + adp c10h12n5o10p2 [endoplasmic reticulum] + phosphate [endoplasmic reticulum] + bilirubin beta-diglucuronide [extracellular space]. ATP-binding Cassette (ABC) TCDB:3.A.1.208.9, encoded by Abcc3.
- sodium [extracellular space] + taurocholic acid c26h45no7s [extracellular space] => sodium [cytosol] + taurocholic acid c26h45no7s [cytosol]. Na (+)Bile Acid Symporter Active Transport, encoded by Slc10a1.
- sodium [extracellular space] + citrate [extracellular space] => citrate [cytosol] + sodium [cytosol]. Tcdb:2.A.47.1.9 Tcdb:2.A.29.7.2, encoded by Slc25a1 or Slc13a5.
- atp c10h12n5o13p3 [cytosol] <=> atp c10h12n5o13p3 [extracellular space]. ATP Exporter (ATP-E) TCDB:9.A.6.1.1, no gene assigned.
- atp c10h12n5o13p3 [cytosol] + h2o [cytosol] + gm4-pool [cytosol] => H+ [cytosol] + phosphate [cytosol] + adp c10h12n5o10p2 [cytosol] + gm4-pool [extracellular space]. ATP-binding Cassette (ABC) TCDB:3.A.1.211.1, encoded by Abca1.
- atp c10h12n5o13p3 [cytosol] + h2o [cytosol] + reduced glutathione [cytosol] => H+ [cytosol] + phosphate [cytosol] + adp c10h12n5o10p2 [cytosol] + reduced glutathione [extracellular space]. ATP-binding Cassette (ABC) TCDB:3.A.1.208.15, encoded by Abcc5.
- atp c10h12n5o13p3 [cytosol] + h2o [cytosol] + glutathionyl-leuc4 [cytosol] => H+ [cytosol] + phosphate [cytosol] + adp c10h12n5o10p2 [cytosol] + glutathionyl-leuc4 [extracellular space]. ATP-binding Cassette (ABC) TCDB:3.A.1.208.15, encoded by Abcc5.
- atp c10h12n5o13p3 [cytosol] + h2o [cytosol] + s-glutathionyl-2-4-dinitrobenzene [cytosol] => H+ [cytosol] + phosphate [cytosol] + adp c10h12n5o10p2 [cytosol] + s-glutathionyl-2-4-dinitrobenzene [extracellular space]. ATP-binding Cassette (ABC) TCDB:3.A.1.208.15, encoded by Abcc5.
- atp c10h12n5o13p3 [cytosol] + h2o [cytosol] + s-glutathionyl-ethacrynic-acid [cytosol] => H+ [cytosol] + phosphate [cytosol] + adp c10h12n5o10p2 [cytosol] + s-glutathionyl-ethacrynic-acid [extracellular space]. ATP-binding Cassette (ABC) TCDB:3.A.1.208.15, encoded by Abcc5.
- leukotriene c4 er [extracellular space] <=> leukotriene c4 er [cytosol]. Organic anion transporter 5 Utilized transport, encoded by LOC100758921.
- sodium [extracellular space] + deoxyinosine [extracellular space] => sodium [cytosol] + deoxyinosine [cytosol]. Concentrative Nucleoside Transporter (CNT) TCDB:2.A.41.2.4, encoded by Slc28a2.
- peptidyl-l-lysine [cytosol] <=> peptidyl-l-lysine [extracellular space]. HMR 8023, no gene assigned.
- fumarate [extracellular space] <=> fumarate [cytosol]. Fumarate transport via diffusion (reversible), no gene assigned.
- atp c10h12n5o13p3 [cytosol] + h2o [cytosol] + (z,z,z)-7,10,13-hexadecatrienoic acid [cytosol] => H+ [cytosol] + phosphate [cytosol] + adp c10h12n5o10p2 [cytosol] + (z,z,z)-7,10,13-hexadecatrienoic acid [extracellular space]. Transport of 7, 10, 13-Hexadecatrienoic Acid into Extracellular Space, no gene assigned.
- atp c10h12n5o13p3 [cytosol] + h2o [cytosol] + trans-delta-2-heptadecanoic acid [cytosol] => H+ [cytosol] + phosphate [cytosol] + adp c10h12n5o10p2 [cytosol] + trans-delta-2-heptadecanoic acid [extracellular space]. Transport of Trans-Delta-2-Heptadecanoic Acid, Extracellular, no gene assigned.
- atp c10h12n5o13p3 [cytosol] + h2o [cytosol] + trans,cis,cis-2,11,14-eicosatrienoic acid [cytosol] => H+ [cytosol] + phosphate [cytosol] + adp c10h12n5o10p2 [cytosol] + trans,cis,cis-2,11,14-eicosatrienoic acid [extracellular space]. Transport of Trans, Cis, Cis-2, 11, 14-Eicosatrienoic Acid, no gene assigned.
- gibberellin a1(1-) [extracellular space] => gibberellin a1(1-) [lysosome]. Ganglioside Ga1 (Asialo Gm1) Endocytosis, no gene assigned.
- atp c10h12n5o13p3 [cytosol] + h2o [cytosol] + 12(S)-HPETE [cytosol] => H+ [cytosol] + phosphate [cytosol] + adp c10h12n5o10p2 [cytosol] + 12(S)-HPETE [extracellular space]. Transport of 12-Hydroperoxyeicosa-5, 8, 10, 14-Tetraenoate, by FATP, encoded by Slc27a1 or Slc27a4.
- 12(S)-HPETE [extracellular space] => 12(S)-HPETE [cytosol]. Transport of 12-Hydroperoxyeicosa-5, 8, 10, 14-Tetraenoate, by Diffusion, no gene assigned.
- 5-formyltetrahydrofolate [extracellular space] + hydroxide ion ho [cytosol] <=> 5-formyltetrahydrofolate [cytosol] + hydroxide ion ho [extracellular space]. 5-formyltetrahydrofolate transport via anion exchange, encoded by Slc19a1.
- hydroxide ion ho [cytosol] + 5-methyltetrahydrofolate [extracellular space] <=> 5-methyltetrahydrofolate [cytosol] + hydroxide ion ho [extracellular space]. 5-methyltetrahydrofolate transport via anion exchange, encoded by Slc19a1.
- hydroxide ion ho [cytosol] + folate [extracellular space] <=> hydroxide ion ho [extracellular space] + folate [cytosol]. folate transport via anion exchange, encoded by Slc19a1.
- atp c10h12n5o13p3 [cytosol] + h2o [cytosol] + folate [cytosol] => H+ [cytosol] + phosphate [cytosol] + adp c10h12n5o10p2 [cytosol] + folate [extracellular space]. Folate Transport by ABCa11, encoded by Abcc1 or Abcc2 or Abcb4 or Abcc4 or Abcc5 or Abcg2.
- hydroxide ion ho [cytosol] + 5,6,7,8-tetrahydrofolate [extracellular space] <=> 5,6,7,8-tetrahydrofolate [cytosol] + hydroxide ion ho [extracellular space]. tetrahydrofolate transport via anion exchange, encoded by Slc19a1.
- hydroxide ion ho [cytosol] + thiamin monophosphate [extracellular space] <=> hydroxide ion ho [extracellular space] + thiamin monophosphate [cytosol]. Thiamine monophosphate transport in via anion antiport, encoded by Slc19a2 or LOC100757463 or Slc19a1.
- 3 hydroxide ion ho [extracellular space] + thiamin triphosphate c12h16n4o10p3s [cytosol] => 3 hydroxide ion ho [cytosol] + thiamin triphosphate c12h16n4o10p3s [extracellular space]. Thiamine triphosphate transport in via anion antiport, encoded by Slc19a2 or LOC100757463 or Slc19a1.
- atp c10h12n5o13p3 [cytosol] + h2o [cytosol] + 1-alkyl 2-lysoglycerol 3-phosphocholine [cytosol] => H+ [cytosol] + phosphate [cytosol] + adp c10h12n5o10p2 [cytosol] + 1-alkyl 2-lysoglycerol 3-phosphocholine [extracellular space]. 1-Alkyl 2-Acylglycerol 3-Phosphocholine Transport, encoded by Abcb4 or Abca1 or Atp8b1 or Atp8b2 or Atp10a.
- 1-alkyl 2-lysoglycerol 3-phosphocholine [extracellular space] <=> 1-alkyl 2-lysoglycerol 3-phosphocholine [cytosol]. 1-alkyl 2-acylglycerol 3-phosphocholine transport, no gene assigned.
- H+ [extracellular space] + calcium [cytosol] => H+ [cytosol] + calcium [extracellular space]. calcium (Ca+2) transport out via proton antiport (periplasm), encoded by Letm1.
- ammonium [extracellular space] + 4 sodium [cytosol] + calcium [extracellular space] <=> ammonium [cytosol] + 4 sodium [extracellular space] + calcium [cytosol]. Na+/Ca2+-NH4+ exchange, encoded by Slc24a1 or Slc24a2 or Slc24a3 or Slc24a4 or Slc24a5.
- 2 sodium [extracellular space] + cholate c [extracellular space] => 2 sodium [cytosol] + cholate c [cytosol]. cholate transport via sodium cotransport, encoded by Slc10a1 or Slc10a2.
- atp c10h12n5o13p3 [cytosol] + h2o [cytosol] + cholate c [cytosol] => H+ [cytosol] + phosphate [cytosol] + adp c10h12n5o10p2 [cytosol] + cholate c [extracellular space]. ABC bile acid transporter, encoded by Abcc3 or Abcb11.
- eicosatetranoic acid [extracellular space] <=> eicosatetranoic acid [cytosol]. fatty acid transport via diffusion, encoded by Slc27a1 or Slc27a2 or Slc27a3 or Slc27a4 or Slc27a5 or Slc27a6.
- atp c10h12n5o13p3 [cytosol] + h2o [cytosol] + eicosatetranoic acid [cytosol] => H+ [cytosol] + phosphate [cytosol] + adp c10h12n5o10p2 [cytosol] + eicosatetranoic acid [extracellular space]. HMR 0359, encoded by Abca1.
- elaidic acid [extracellular space] <=> elaidic acid [cytosol]. fatty acid transport via diffusion, encoded by Slc27a1 or Slc27a2 or Slc27a3 or Slc27a4 or Slc27a5 or Slc27a6.
- atp c10h12n5o13p3 [cytosol] + h2o [cytosol] + elaidic acid [cytosol] => H+ [cytosol] + phosphate [cytosol] + adp c10h12n5o10p2 [cytosol] + elaidic acid [extracellular space]. ATP-binding Cassette (ABC) TCDB:3.A.1.211.1, encoded by Abca1.
- sodium [cytosol] + nervonic acid [cytosol] <=> sodium [extracellular space] + nervonic acid [extracellular space]. fatty acid electroneutral transport, encoded by Slc27a3 or Slc27a4 or Slc27a1 or Slc27a2 or Slc27a5 or Slc27a6.
- atp c10h12n5o13p3 [cytosol] + h2o [cytosol] + nervonic acid [extracellular space] => H+ [cytosol] + phosphate [cytosol] + adp c10h12n5o10p2 [cytosol] + nervonic acid [cytosol]. Transport of 15-Tetracosenoate, Diffusion, encoded by Slc27a1 or Slc27a2 or Slc27a3 or Slc27a4 or Slc27a5 or Slc27a6.
- tridecanoic acid [extracellular space] <=> tridecanoic acid [cytosol]. HMR 0191, encoded by Slc27a6 or Fabp3 or Slc27a1 or Cd36 or Slc27a3 or LOC100754451 or Fabp1 or Fabp7 or Fabp5 or Slc27a4 or Fabp6 or Fabp4 or Fabp12 or Fabp9.
- atp c10h12n5o13p3 [cytosol] + h2o [cytosol] + tridecanoic acid [cytosol] => H+ [cytosol] + phosphate [cytosol] + adp c10h12n5o10p2 [cytosol] + tridecanoic acid [extracellular space]. HMR 0194, encoded by Abca1.
- 7z-tetradecenoic acid [extracellular space] <=> 7z-tetradecenoic acid [cytosol]. HMR 0203, encoded by Slc27a6 or Fabp3 or Slc27a1 or Cd36 or Slc27a3 or LOC100754451 or Fabp1 or Fabp7 or Fabp5 or Slc27a4 or Fabp6 or Fabp4 or Fabp12 or Fabp9.
- atp c10h12n5o13p3 [cytosol] + h2o [cytosol] + 7z-tetradecenoic acid [cytosol] => H+ [cytosol] + phosphate [cytosol] + adp c10h12n5o10p2 [cytosol] + 7z-tetradecenoic acid [extracellular space]. HMR 0207, encoded by Abca1.
- 5z-tetradecenoic acid [extracellular space] <=> 5z-tetradecenoic acid [cytosol]. HMR 0208, encoded by Slc27a6 or Fabp3 or Slc27a1 or Cd36 or Slc27a3 or LOC100754451 or Fabp1 or Fabp7 or Fabp5 or Slc27a4 or Fabp6 or Fabp4 or Fabp12 or Fabp9.
- atp c10h12n5o13p3 [cytosol] + h2o [cytosol] + 5z-tetradecenoic acid [cytosol] => H+ [cytosol] + phosphate [cytosol] + adp c10h12n5o10p2 [cytosol] + 5z-tetradecenoic acid [extracellular space]. HMR 0211, encoded by Abca1.
- 7z-hexadecenoic acid [extracellular space] <=> 7z-hexadecenoic acid [cytosol]. HMR 0232, encoded by Slc27a6 or Fabp3 or Slc27a1 or Cd36 or Slc27a3 or LOC100754451 or Fabp1 or Fabp7 or Fabp5 or Slc27a4 or Fabp6 or Fabp4 or Fabp12 or Fabp9.
- atp c10h12n5o13p3 [cytosol] + h2o [cytosol] + 7z-hexadecenoic acid [cytosol] => H+ [cytosol] + phosphate [cytosol] + adp c10h12n5o10p2 [cytosol] + 7z-hexadecenoic acid [extracellular space]. HMR 0235, encoded by Abca1.
- 10z-heptadecenoic acid [extracellular space] <=> 10z-heptadecenoic acid [cytosol]. HMR 0240, encoded by Slc27a6 or Fabp3 or Slc27a1 or Cd36 or Slc27a3 or LOC100754451 or Fabp1 or Fabp7 or Fabp5 or Slc27a4 or Fabp6 or Fabp4 or Fabp12 or Fabp9.
- atp c10h12n5o13p3 [cytosol] + h2o [cytosol] + 10z-heptadecenoic acid [cytosol] => H+ [cytosol] + phosphate [cytosol] + adp c10h12n5o10p2 [cytosol] + 10z-heptadecenoic acid [extracellular space]. HMR 0243, encoded by Abca1.
- 9z-heptadecenoic acid [extracellular space] <=> 9z-heptadecenoic acid [cytosol]. HMR 0244, encoded by Slc27a6 or Fabp3 or Slc27a1 or Cd36 or Slc27a3 or LOC100754451 or Fabp1 or Fabp7 or Fabp5 or Slc27a4 or Fabp6 or Fabp4 or Fabp12 or Fabp9.
- atp c10h12n5o13p3 [cytosol] + h2o [cytosol] + 9z-heptadecenoic acid [cytosol] => H+ [cytosol] + phosphate [cytosol] + adp c10h12n5o10p2 [cytosol] + 9z-heptadecenoic acid [extracellular space]. HMR 0247, encoded by Abca1.
- 13z-octadecenoic acid [extracellular space] <=> 13z-octadecenoic acid [cytosol]. HMR 0254, encoded by Slc27a6 or Fabp3 or Slc27a1 or Cd36 or Slc27a3 or LOC100754451 or Fabp1 or Fabp7 or Fabp5 or Slc27a4 or Fabp6 or Fabp4 or Fabp12 or Fabp9.
- atp c10h12n5o13p3 [cytosol] + h2o [cytosol] + 13z-octadecenoic acid [cytosol] => H+ [cytosol] + phosphate [cytosol] + adp c10h12n5o10p2 [cytosol] + 13z-octadecenoic acid [extracellular space]. HMR 0257, encoded by Abca1.
- 7z-octadecenoic acid [extracellular space] <=> 7z-octadecenoic acid [cytosol]. HMR 0270, encoded by Slc27a6 or Fabp3 or Slc27a1 or Cd36 or Slc27a3 or LOC100754451 or Fabp1 or Fabp7 or Fabp5 or Slc27a4 or Fabp6 or Fabp4 or Fabp12 or Fabp9.
- atp c10h12n5o13p3 [cytosol] + h2o [cytosol] + 7z-octadecenoic acid [cytosol] => H+ [cytosol] + phosphate [cytosol] + adp c10h12n5o10p2 [cytosol] + 7z-octadecenoic acid [extracellular space]. HMR 0273, encoded by Abca1.
- nonadecanoic acid [extracellular space] <=> nonadecanoic acid [cytosol]. HMR 0278, encoded by Slc27a6 or Fabp3 or Slc27a1 or Cd36 or Slc27a3 or LOC100754451 or Fabp1 or Fabp7 or Fabp5 or Slc27a4 or Fabp6 or Fabp4 or Fabp12 or Fabp9.
- atp c10h12n5o13p3 [cytosol] + h2o [cytosol] + nonadecanoic acid [cytosol] => H+ [cytosol] + phosphate [cytosol] + adp c10h12n5o10p2 [cytosol] + nonadecanoic acid [extracellular space]. HMR 0281, encoded by Abca1.
- 13z-eicosenoic acid [extracellular space] <=> 13z-eicosenoic acid [cytosol]. HMR 0288, encoded by Slc27a6 or Fabp3 or Slc27a1 or Cd36 or Slc27a3 or LOC100754451 or Fabp1 or Fabp7 or Fabp5 or Slc27a4 or Fabp6 or Fabp4 or Fabp12 or Fabp9.
- atp c10h12n5o13p3 [cytosol] + h2o [cytosol] + 13z-eicosenoic acid [cytosol] => H+ [cytosol] + phosphate [cytosol] + adp c10h12n5o10p2 [cytosol] + 13z-eicosenoic acid [extracellular space]. HMR 0291, encoded by Abca1.
- 9z-eicosenoic acid [extracellular space] <=> 9z-eicosenoic acid [cytosol]. HMR 0296, encoded by Slc27a6 or Fabp3 or Slc27a1 or Cd36 or Slc27a3 or LOC100754451 or Fabp1 or Fabp7 or Fabp5 or Slc27a4 or Fabp6 or Fabp4 or Fabp12 or Fabp9.
- atp c10h12n5o13p3 [cytosol] + h2o [cytosol] + 9z-eicosenoic acid [cytosol] => H+ [cytosol] + phosphate [cytosol] + adp c10h12n5o10p2 [cytosol] + 9z-eicosenoic acid [extracellular space]. HMR 0299, encoded by Abca1.
- 8z,11z-eicosadienoic acid [extracellular space] <=> 8z,11z-eicosadienoic acid [cytosol]. HMR 0300, encoded by Slc27a6 or Fabp3 or Slc27a1 or Cd36 or Slc27a3 or LOC100754451 or Fabp1 or Fabp7 or Fabp5 or Slc27a4 or Fabp6 or Fabp4 or Fabp12 or Fabp9.
- atp c10h12n5o13p3 [cytosol] + h2o [cytosol] + 8z,11z-eicosadienoic acid [cytosol] => H+ [cytosol] + phosphate [cytosol] + adp c10h12n5o10p2 [cytosol] + 8z,11z-eicosadienoic acid [extracellular space]. HMR 0303, encoded by Abca1.
- 5z,8z,11z-eicosatrienoic acid [extracellular space] <=> 5z,8z,11z-eicosatrienoic acid [cytosol]. HMR 0304, encoded by Slc27a6 or Fabp3 or Slc27a1 or Cd36 or Slc27a3 or LOC100754451 or Fabp1 or Fabp7 or Fabp5 or Slc27a4 or Fabp6 or Fabp4 or Fabp12 or Fabp9.
- atp c10h12n5o13p3 [cytosol] + h2o [cytosol] + 5z,8z,11z-eicosatrienoic acid [cytosol] => H+ [cytosol] + phosphate [cytosol] + adp c10h12n5o10p2 [cytosol] + 5z,8z,11z-eicosatrienoic acid [extracellular space]. HMR 0307, encoded by Abca1.
- heneicosanoic acid [extracellular space] <=> heneicosanoic acid [cytosol]. HMR 0308, encoded by Slc27a6 or Fabp3 or Slc27a1 or Cd36 or Slc27a3 or LOC100754451 or Fabp1 or Fabp7 or Fabp5 or Slc27a4 or Fabp6 or Fabp4 or Fabp12 or Fabp9.
- atp c10h12n5o13p3 [cytosol] + h2o [cytosol] + heneicosanoic acid [cytosol] => H+ [cytosol] + phosphate [cytosol] + adp c10h12n5o10p2 [cytosol] + heneicosanoic acid [extracellular space]. HMR 0311, encoded by Abca1.
- 11z-docosenoic acid [extracellular space] <=> 11z-docosenoic acid [cytosol]. HMR 0322, encoded by Slc27a6 or Fabp3 or Slc27a1 or Cd36 or Slc27a3 or LOC100754451 or Fabp1 or Fabp7 or Fabp5 or Slc27a4 or Fabp6 or Fabp4 or Fabp12 or Fabp9.
- atp c10h12n5o13p3 [cytosol] + h2o [cytosol] + 11z-docosenoic acid [cytosol] => H+ [cytosol] + phosphate [cytosol] + adp c10h12n5o10p2 [cytosol] + 11z-docosenoic acid [extracellular space]. HMR 0325, encoded by Abca1.
- tricosanoic acid [extracellular space] <=> tricosanoic acid [cytosol]. HMR 0326, encoded by Slc27a6 or Fabp3 or Slc27a1 or Cd36 or Slc27a3 or LOC100754451 or Fabp1 or Fabp7 or Fabp5 or Slc27a4 or Fabp6 or Fabp4 or Fabp12 or Fabp9.
- atp c10h12n5o13p3 [cytosol] + h2o [cytosol] + tricosanoic acid [cytosol] => H+ [cytosol] + phosphate [cytosol] + adp c10h12n5o10p2 [cytosol] + tricosanoic acid [extracellular space]. HMR 0329, encoded by Abca1.
- 17z-hexacosenoic acid [extracellular space] <=> 17z-hexacosenoic acid [cytosol]. HMR 0344, encoded by Slc27a6 or Fabp3 or Slc27a1 or Cd36 or Slc27a3 or LOC100754451 or Fabp1 or Fabp7 or Fabp5 or Slc27a4 or Fabp6 or Fabp4 or Fabp12 or Fabp9.
- atp c10h12n5o13p3 [cytosol] + h2o [cytosol] + 17z-hexacosenoic acid [cytosol] => H+ [cytosol] + phosphate [cytosol] + adp c10h12n5o10p2 [cytosol] + 17z-hexacosenoic acid [extracellular space]. HMR 0347, encoded by Abca1.
- 11z,14z,17z-eicosatrienoic acid [extracellular space] <=> 11z,14z,17z-eicosatrienoic acid [cytosol]. HMR 0380, encoded by Slc27a6 or Fabp3 or Slc27a1 or Cd36 or Slc27a3 or LOC100754451 or Fabp1 or Fabp7 or Fabp5 or Slc27a4 or Fabp6 or Fabp4 or Fabp12 or Fabp9.
- atp c10h12n5o13p3 [cytosol] + h2o [cytosol] + 11z,14z,17z-eicosatrienoic acid [cytosol] => H+ [cytosol] + phosphate [cytosol] + adp c10h12n5o10p2 [cytosol] + 11z,14z,17z-eicosatrienoic acid [extracellular space]. HMR 0383, encoded by Abca1.
- 13z,16z,19z-docosatrienoic acid [extracellular space] <=> 13z,16z,19z-docosatrienoic acid [cytosol]. HMR 0384, encoded by Slc27a6 or Fabp3 or Slc27a1 or Cd36 or Slc27a3 or LOC100754451 or Fabp1 or Fabp7 or Fabp5 or Slc27a4 or Fabp6 or Fabp4 or Fabp12 or Fabp9.
- atp c10h12n5o13p3 [cytosol] + h2o [cytosol] + 13z,16z,19z-docosatrienoic acid [cytosol] => H+ [cytosol] + phosphate [cytosol] + adp c10h12n5o10p2 [cytosol] + 13z,16z,19z-docosatrienoic acid [extracellular space]. HMR 0387, encoded by Abca1.
- 10z,13z,16z,19z-docosatetraenoic acid [extracellular space] <=> 10z,13z,16z,19z-docosatetraenoic acid [cytosol]. HMR 0388, encoded by Slc27a6 or Fabp3 or Slc27a1 or Cd36 or Slc27a3 or LOC100754451 or Fabp1 or Fabp7 or Fabp5 or Slc27a4 or Fabp6 or Fabp4 or Fabp12 or Fabp9.
- atp c10h12n5o13p3 [cytosol] + h2o [cytosol] + 10z,13z,16z,19z-docosatetraenoic acid [cytosol] => H+ [cytosol] + phosphate [cytosol] + adp c10h12n5o10p2 [cytosol] + 10z,13z,16z,19z-docosatetraenoic acid [extracellular space]. HMR 0391, encoded by Abca1.
- 12z,15z,18z,21z-tetracosatetraenoic acid [extracellular space] <=> 12z,15z,18z,21z-tetracosatetraenoic acid [cytosol]. HMR 0392, encoded by Slc27a6 or Fabp3 or Slc27a1 or Cd36 or Slc27a3 or LOC100754451 or Fabp1 or Fabp7 or Fabp5 or Slc27a4 or Fabp6 or Fabp4 or Fabp12 or Fabp9.
- atp c10h12n5o13p3 [cytosol] + h2o [cytosol] + 12z,15z,18z,21z-tetracosatetraenoic acid [cytosol] => H+ [cytosol] + phosphate [cytosol] + adp c10h12n5o10p2 [cytosol] + 12z,15z,18z,21z-tetracosatetraenoic acid [extracellular space]. HMR 0395, encoded by Abca1.
- 11z,14z-eicosadienoic acid [extracellular space] <=> 11z,14z-eicosadienoic acid [cytosol]. HMR 0428, encoded by Slc27a6 or Fabp3 or Slc27a1 or Cd36 or Slc27a3 or LOC100754451 or Fabp1 or Fabp7 or Fabp5 or Slc27a4 or Fabp6 or Fabp4 or Fabp12 or Fabp9.
- atp c10h12n5o13p3 [cytosol] + h2o [cytosol] + 11z,14z-eicosadienoic acid [cytosol] => H+ [cytosol] + phosphate [cytosol] + adp c10h12n5o10p2 [cytosol] + 11z,14z-eicosadienoic acid [extracellular space]. HMR 0431, encoded by Abca1.
- 13z,16z-docosadienoic acid [extracellular space] <=> 13z,16z-docosadienoic acid [cytosol]. HMR 0432, encoded by Slc27a6 or Fabp3 or Slc27a1 or Cd36 or Slc27a3 or LOC100754451 or Fabp1 or Fabp7 or Fabp5 or Slc27a4 or Fabp6 or Fabp4 or Fabp12 or Fabp9.
- atp c10h12n5o13p3 [cytosol] + h2o [cytosol] + 13z,16z-docosadienoic acid [cytosol] => H+ [cytosol] + phosphate [cytosol] + adp c10h12n5o10p2 [cytosol] + 13z,16z-docosadienoic acid [extracellular space]. HMR 0435, encoded by Abca1.
- 10z,13z,16z-docosatriynoic acid [extracellular space] <=> 10z,13z,16z-docosatriynoic acid [cytosol]. HMR 0436, encoded by Slc27a6 or Fabp3 or Slc27a1 or Cd36 or Slc27a3 or LOC100754451 or Fabp1 or Fabp7 or Fabp5 or Slc27a4 or Fabp6 or Fabp4 or Fabp12 or Fabp9.
- atp c10h12n5o13p3 [cytosol] + h2o [cytosol] + 10z,13z,16z-docosatriynoic acid [cytosol] => H+ [cytosol] + phosphate [cytosol] + adp c10h12n5o10p2 [cytosol] + 10z,13z,16z-docosatriynoic acid [extracellular space]. HMR 0439, encoded by Abca1.
- atp c10h12n5o13p3 [cytosol] + h2o [cytosol] + 5,10-methylenetetrahydrofolate [cytosol] => H+ [cytosol] + phosphate [cytosol] + adp c10h12n5o10p2 [cytosol] + 5,10-methylenetetrahydrofolate [extracellular space]. Transport by ABCa11 into Extracellular Space, encoded by Abcc1 or Abcc2 or Abcc5 or Abcg2.
- 5,10-methylenetetrahydrofolate [extracellular space] => 5,10-methylenetetrahydrofolate [cytosol]. Transport by Folr into Extracellular Space, encoded by Folr1.
- atp c10h12n5o13p3 [cytosol] + h2o [cytosol] + phosphatidylserine [extracellular space] => H+ [cytosol] + phosphate [cytosol] + adp c10h12n5o10p2 [cytosol] + phosphatidylserine [cytosol]. phosphatidylserine flippase, encoded by Atp8a1 or Atp10a.
- atp c10h12n5o13p3 [cytosol] + h2o [cytosol] + phosphatidylserine [cytosol] => H+ [cytosol] + phosphate [cytosol] + adp c10h12n5o10p2 [cytosol] + phosphatidylserine [extracellular space]. Phosphatidylserine Transport by ABCa1, encoded by Abca1.
- H+ [extracellular space] + zinc [extracellular space] => H+ [cytosol] + zinc [cytosol]. Zinc (Zn2+)-Iron (Fe2+) Permease (ZIP), TCDB:2.A.55.2.3, encoded by Slc39a12 or Slc39a4 or Slc30a8 or Slc30a10 or Slc39a13 or Slc39a8 or Slc39a14 or Slc11a1 or Slc39a9 or Slc39a6 or Slc39a5 or Slc39a3 or Slc39a11 or Slc39a10 or Slc39a1 or Slc30a9.
- zinc [cytosol] => zinc [extracellular space]. Zinc extracellular transport, encoded by Slc30a4 or Slc30a1.